A KEGG organism pathway
Organism: Escherichia coli O104:H4 2011C-3493 (EAEC) (Prokaryotes > Bacteria > Enterobacteria > Escherichia)
Derived from the reference map by orthology, which does not show that the pathway is active here.

[Reaction sequence 1]
Step 1: Pyruvate + Thiamin diphosphate => 2-(alpha-Hydroxyethyl)thiamine diphosphate. Pyruvate + Thiamin diphosphate <=> 2-(alpha-Hydroxyethyl)thiamine diphosphate + CO2 (R00014, EC 1.2.4.1). Catalysed by pyruvate dehydrogenase E1 component: aceE (O3K_20995).
Step 2: 2-(alpha-Hydroxyethyl)thiamine diphosphate + Enzyme N6-(lipoyl)lysine <=> [Dihydrolipoyllysine-residue acetyltransferase] S-acetyldihydrolipoyllysine + Thiamin diphosphate (R03270, EC 1.2.4.1). Catalysed by pyruvate dehydrogenase E1 component: aceE.
Step 3: [Dihydrolipoyllysine-residue acetyltransferase] S-acetyldihydrolipoyllysine <=> Acetyl-CoA + Enzyme N6-(dihydrolipoyl)lysine. Acetyl-CoA + Enzyme N6-(dihydrolipoyl)lysine <=> CoA + [Dihydrolipoyllysine-residue acetyltransferase] S-acetyldihydrolipoyllysine (R02569, EC 2.3.1.12). Catalysed by pyruvate dehydrogenase E2 component (dihydrolipoyllysine-residue acetyltransferase): aceF (O3K_20990).
  Alternative to steps 1-3: Pyruvate => Acetyl-CoA. Pyruvate + CoA + NAD+ <=> Acetyl-CoA + CO2 + NADH + H+ (R00209, EC 1.2.1.104). Catalysed by pyruvate dehydrogenase E1 component: aceE; dihydrolipoyl dehydrogenase: O3K_20985; pyruvate dehydrogenase E2 component (dihydrolipoyllysine-residue acetyltransferase): aceF. Alternatively: 2 Reduced ferredoxin + Acetyl-CoA + CO2 + 2 H+ <=> 2 Oxidized ferredoxin + Pyruvate + CoA (R01196, EC 1.2.7.1). Catalysed by pyruvate-ferredoxin/flavodoxin oxidoreductase: O3K_13585. Alternatively: Pyruvate + CoA + Oxidized flavodoxin <=> Acetyl-CoA + CO2 + Reduced flavodoxin (R10866, EC 1.2.8.1). Catalysed by pyruvate-ferredoxin/flavodoxin oxidoreductase: O3K_13585.
Step 4: Enzyme N6-(dihydrolipoyl)lysine <=> Enzyme N6-(lipoyl)lysine. Enzyme N6-(dihydrolipoyl)lysine + NAD+ <=> Enzyme N6-(lipoyl)lysine + NADH + H+ (R07618, EC 1.8.1.4). Catalysed by dihydrolipoyl dehydrogenase: O3K_20985.

[Reaction sequence 2]
Step 1: Acetyl-CoA <=> Acetyl phosphate. Acetyl-CoA + Orthophosphate <=> CoA + Acetyl phosphate (R00230, EC 2.3.1.8). Catalysed by phosphotransacetylase: eutD (O3K_07160); phosphate acetyltransferase: O3K_08010.
Step 2: Acetyl phosphate <=> Acetate. ATP + Acetate <=> ADP + Acetyl phosphate (R00315, EC 2.7.2.1). Catalysed by acetate kinase: O3K_08015.

[Reaction sequence 3]
Step 1: Phosphoenolpyruvate + CO2 => Oxaloacetate. Orthophosphate + Oxaloacetate <=> H2O + Phosphoenolpyruvate + CO2 (R00345, EC 4.1.1.31). Catalysed by phosphoenolpyruvate carboxylase: O3K_24050.
Step 2: Oxaloacetate <=> (S)-Malate. (S)-Malate + NAD+ <=> Oxaloacetate + NADH + H+ (R00342, EC 1.1.1.37). Catalysed by malate dehydrogenase: O3K_02785.

[Further reactions]
  (S)-Malate <=> Pyruvate + CO2. (S)-Malate + NADP+ <=> Pyruvate + CO2 + NADPH + H+ (R00216, EC 1.1.1.40). Catalysed by malate dehydrogenase (oxaloacetate-decarboxylating)(NADP+): O3K_07135.
  Pyruvate <=> Phosphoenolpyruvate. ATP + Pyruvate + H2O <=> AMP + Phosphoenolpyruvate + Orthophosphate (R00199, EC 2.7.9.2). Catalysed by pyruvate, water dikinase: O3K_11720.
  Phosphoenolpyruvate => Pyruvate. ATP + Pyruvate <=> ADP + Phosphoenolpyruvate (R00200, EC 2.7.1.40). Catalysed by pyruvate kinase: O3K_11855, O3K_10660.
  Acetyl phosphate => Acetate. Acetyl phosphate + H2O <=> Acetate + Orthophosphate (R00317, EC 3.6.1.7). Catalysed by acylphosphatase: O3K_16500.
  Acetyl-CoA + Formate <=> Pyruvate. Acetyl-CoA + Formate <=> CoA + Pyruvate (R00212, EC 2.3.1.54). Catalysed by formate C-acetyltransferase: O3K_03370, O3K_16835.
  Acetate <=> Acetyl adenylate. ATP + Acetate <=> Diphosphate + Acetyl adenylate (R00316, EC 6.2.1.1). Catalysed by acetyl-CoA synthetase: O3K_23505.
  Acetyl adenylate <=> Acetyl-CoA. Acetyl adenylate + CoA <=> AMP + Acetyl-CoA (R00236, EC 6.2.1.1). Catalysed by acetyl-CoA synthetase: O3K_23505.
  Acetyl-CoA => Acetoacetyl-CoA. 2 Acetyl-CoA <=> CoA + Acetoacetyl-CoA (R00238, EC 2.3.1.9). Catalysed by acetyl-CoA C-acetyltransferase: O3K_05290.
  Acetyl-CoA => (S)-Malate. (S)-Malate + CoA <=> Acetyl-CoA + H2O + Glyoxylate (R00472, EC 2.3.3.9). Catalysed by malate synthase: O3K_04080, O3K_23810.
  (S)-Malate <=> Pyruvate. (S)-Malate + NAD+ <=> Pyruvate + CO2 + NADH + H+ (R00214, EC 1.1.1.38). Catalysed by malate dehydrogenase (oxaloacetate-decarboxylating): O3K_13100.
  Pyruvate => Acetate. Pyruvate + Ubiquinone + H2O <=> Acetate + Ubiquinol + CO2 (R03145, EC 1.2.5.1). Catalysed by pyruvate dehydrogenase (quinone): O3K_16990.
  Acetyl-CoA => Malonyl-CoA. ATP + Acetyl-CoA + HCO3- <=> ADP + Orthophosphate + Malonyl-CoA (R00742, EC 6.4.1.2). Catalysed by acetyl-CoA carboxylase, biotin carboxylase subunit: O3K_02685; acetyl-CoA carboxylase carboxyl transferase subunit alpha: O3K_20645; acetyl-CoA carboxylase carboxyl transferase subunit beta: O3K_07915; acetyl-CoA carboxylase biotin carboxyl carrier protein: O3K_02690.
  Acetyl-CoA => alpha-Isopropylmalate. alpha-Isopropylmalate + CoA <=> Acetyl-CoA + 3-Methyl-2-oxobutanoic acid + H2O (R01213, EC 2.3.3.13). Catalysed by 2-isopropylmalate synthase: O3K_21180.
  Pyruvate <=> (R)-Lactate. (R)-Lactate + Quinone <=> Pyruvate + Hydroquinone (R11591, EC 1.1.5.12). Catalysed by D-lactate dehydrogenase (quinone): O3K_08780.
  (R)-Lactate <=> Pyruvate. (R)-Lactate + NAD+ <=> Pyruvate + NADH + H+ (R00704, EC 1.1.1.28). Catalysed by D-lactate dehydrogenase (quinone): O3K_08780; D-lactate dehydrogenase: O3K_13570.
  Oxaloacetate <=> Phosphoenolpyruvate. ATP + Oxaloacetate <=> ADP + Phosphoenolpyruvate + CO2 (R00341, EC 4.1.1.49). Catalysed by phosphoenolpyruvate carboxykinase (ATP): O3K_02055.
  Phosphoenolpyruvate => Pyruvate. Nucleoside triphosphate + Pyruvate <=> NDP + Phosphoenolpyruvate (R02320, EC 2.7.1.40). Catalysed by pyruvate kinase: O3K_11855, O3K_10660.
  (S)-Malate <=> Fumarate. (S)-Malate <=> Fumarate + H2O (R01082, EC 4.2.1.2). Catalysed by fumarate hydratase D: O3K_11860; fumarate hydratase, class I: O3K_12175, O3K_23265; fumarate hydratase, class II: fumC (O3K_12180); fumarate hydratase E: O3K_04800.
  Fumarate => Succinate. Quinone + Succinate <=> Hydroquinone + Fumarate (R02164, EC 1.3.5.1). Catalysed by succinate dehydrogenase flavoprotein subunit: O3K_22860; succinate dehydrogenase iron-sulfur subunit: O3K_22865; succinate dehydrogenase subunit C: O3K_22870; succinate dehydrogenase subunit D: O3K_22875.
  (S)-Malate <=> Oxaloacetate. (S)-Malate + FAD <=> Oxaloacetate + FADH2 (R01257, EC 1.1.5.4). Catalysed by malate dehydrogenase (quinone): O3K_08395.
  (S)-Lactate => Pyruvate. (S)-Lactate + 2 Ferricytochrome c <=> Pyruvate + 2 Ferrocytochrome c + 2 H+ (R00196, EC 1.1.2.3). Catalysed by L-lactate dehydrogenase (cytochrome): lldD (O3K_00800).
  Ethanol <=> Acetaldehyde. Ethanol + NADP+ <=> Acetaldehyde + NADPH + H+ (R00746, EC 1.1.1.2). Catalysed by alcohol/geraniol dehydrogenase (NADP+): O3K_22295; alcohol dehydrogenase (NADP+): O3K_19845.
  Acetaldehyde <=> Acetyl-CoA. Acetaldehyde + CoA + NAD+ <=> Acetyl-CoA + NADH + H+ (R00228, EC 1.2.1.10). Catalysed by aldehyde dehydrogenase: O3K_07175; acetaldehyde dehydrogenase / alcohol dehydrogenase: O3K_14440; acetaldehyde dehydrogenase: O3K_19720.
  Acetaldehyde <=> Acetate. Acetaldehyde + NADP+ + H2O <=> Acetate + NADPH + H+ (R00711, EC 1.2.1.-). Catalysed by aldehyde dehydrogenase: O3K_00905.
  Ethanol <=> Acetaldehyde. Ethanol + NAD+ <=> Acetaldehyde + NADH + H+ (R00754, EC 1.1.1.1). Catalysed by S-(hydroxymethyl)glutathione dehydrogenase / alcohol dehydrogenase: O3K_19695; alcohol dehydrogenase: O3K_07185; acetaldehyde dehydrogenase / alcohol dehydrogenase: O3K_14440; alcohol dehydrogenase, propanol-preferring: O3K_13105; alcohol dehydrogenase: O3K_00900.
  (R)-S-Lactoylglutathione => (R)-Lactate. (R)-S-Lactoylglutathione + H2O <=> Glutathione + (R)-Lactate (R01736, EC 3.1.2.6). Catalysed by hydroxyacylglutathione hydrolase: O3K_20525, O3K_16715.
  (R)-Lactaldehyde <=> Methylglyoxal. (R)-Lactaldehyde + NAD+ <=> Methylglyoxal + NADH + H+ (R02527, EC 1.1.1.79). Catalysed by glyoxylate/hydroxypyruvate reductase: ghrA (O3K_15390).
  Methylglyoxal => Pyruvate. Methylglyoxal + NAD+ + H2O <=> Pyruvate + NADH + H+ (R00203, EC 1.2.1.22). Catalysed by lactaldehyde dehydrogenase / glycolaldehyde dehydrogenase: O3K_13420.
  (S)-Lactaldehyde => (S)-Lactate. (S)-Lactaldehyde + NAD+ + H2O <=> (S)-Lactate + NADH + H+ (R01446, EC 1.2.1.22). Catalysed by lactaldehyde dehydrogenase / glycolaldehyde dehydrogenase: O3K_13420.
  Methylglyoxal => (R)-Lactate. (R)-Lactate <=> Methylglyoxal + H2O (R09796, EC 4.2.1.130). Catalysed by D-lactate dehydratase / protein deglycase: O3K_09775.
  (R)-S-Lactoylglutathione <=> Methylglyoxal. (R)-S-Lactoylglutathione <=> Glutathione + Methylglyoxal (R02530, EC 4.4.1.5). Catalysed by lactoylglutathione lyase: O3K_11975.

[Other genes on the map]
  O3K_01095: bifunctional glyoxylate/hydroxypyruvate reductase B [K00090; EC 1.1.1.79, 1.1.1.81, 1.1.1.215]

[Compounds on the reference map, across all species]
Pyruvate; Acetyl-CoA; Acetate; Oxaloacetate; Succinate; Formate; Thiamin diphosphate; Phosphoenolpyruvate; Malonyl-CoA; Acetaldehyde; Fumarate; (S)-Malate; (S)-Lactate; Acetyl phosphate; (R)-Lactate; Acetoacetyl-CoA; (S)-Lactaldehyde; Ethanol; Methylglyoxal; (R)-Lactaldehyde; (R)-2-Hydroxybutane-1,2,4-tricarboxylate; (R)-2-Ethylmalate; alpha-Isopropylmalate; Acetylenedicarboxylate; (R)-S-Lactoylglutathione; 2-Hydroxyethylenedicarboxylate; 2-(alpha-Hydroxyethyl)thiamine diphosphate; Acetyl adenylate; 2-Propylmalate; Enzyme N6-(lipoyl)lysine; Enzyme N6-(dihydrolipoyl)lysine; [Dihydrolipoyllysine-residue acetyltransferase] S-acetyldihydrolipoyllysine

This pathway is Pyruvate metabolism - Escherichia coli O104:H4 2011C-3493 (EAEC).
KEGG pathway esl00620
Class: Metabolism > Carbohydrate metabolism

[Modules complete in this genome]
  Phosphate acetyltransferase-acetate kinase pathway, acetyl-CoA => acetate (M00579)
  CAM (Crassulacean acid metabolism), dark (M00168)
  Pyruvate oxidation, pyruvate => acetyl-CoA (M00307)

[Related pathways]
  Glycolysis / Gluconeogenesis; Citrate cycle (TCA cycle); Fatty acid biosynthesis; Alanine, aspartate and glutamate metabolism; Glycine, serine and threonine metabolism; Valine, leucine and isoleucine biosynthesis; Lysine biosynthesis; Glyoxylate and dicarboxylate metabolism; Propanoate metabolism; Butanoate metabolism; Nicotinate and nicotinamide metabolism
